Biotin metabolism in Eubacterium sp. 14-2
Subsystem of 1235790.0 (lanl/friendlyNets), a genome-scale metabolic model of Eubacterium sp. 14-2. It holds 6 reactions and 2 genes.
The model file names no subsystems; reactions are grouped by the subsystem or pathway that their identifiers have in BiGG, VMH, KEGG or MetaCyc, so a group may be only a fragment of its pathway.

- BIOT + ATP => PPi + Biotinyl-5-AMP in the cytosol. Biotin:CoA ligase (AMP-forming) (EC 6.2.1.11, 6.3.4.10, 6.3.4.11), encoded by EOT22519.1.
- Biotinyl-5-AMP + Apo-[carboxylase] <=> AMP + H+ + Holo-[carboxylase] in the cytosol. Biotinyl-5'-AMP:apo-[carboxylase] ligase (AMP-forming) (EC 6.3.4.10, 6.3.4.11, 6.3.4.15), encoded by EOT22519.1.
- O-[S-(6-methoxycarbonylhexanoyl)pantetheine-4'-phosphoryl]-L-serine(1-) residue + H2O => Methanol + 7-Hydroxy-7-oxoheptanoyl-[acyl-carrier protein] in the cytosol. pimelyl-[acyl-carrier protein] methyl ester hydrolase (EC 3.1.1.85), no gene assigned.
- L-Alanine + H+ + 7-Hydroxy-7-oxoheptanoyl-[acyl-carrier protein] => CO2 + 8-Amino-7-oxononanoate + ACP in the cytosol. RXN-11484 (EC 2.3.1.47), no gene assigned.
- 8-Amino-7-oxononanoate + S-Adenosyl-L-methionine => 7-8-Diaminononanoate + S-Adenosyl-4-methylthio-2-oxobutanoate in the cytosol. S-Adenosyl-L-methionine:8-amino-7-oxononanoate aminotransferase (EC 2.6.1.62), no gene assigned.
- 7-8-Diaminononanoate + ATP + CO2 => Dethiobiotin + ADP + Phosphate + 3 H+ in the cytosol. 7,8-Diaminononanoate:carbon-dioxide cyclo-ligase (EC 6.3.3.3), encoded by EOT28617.1.

Genes: EOT22519.1, EOT28617.1